Metabolic pathways - Bordetella trematum (part 7 of 8)
KEGG pathway btrm01100
Organism: Bordetella trematum (Prokaryotes > Bacteria > Betaproteobacteria > Bordetella)
Projected from a reference pathway through KEGG orthologs, so not all of it need apply to this organism.
Only part of this genome's gene assignments is listed here.

Further reactions
- Thiosulfate <=> Sulfite. Thiosulfate + Cyanide ion <=> Sulfite + Thiocyanate (R01931, EC 2.8.1.1). Catalysed by thiosulfate/3-mercaptopyruvate sulfurtransferase: sseA.
- P1,P4-Bis(5'-adenosyl)tetraphosphate <=> ADP. P1,P4-Bis(5'-adenosyl)tetraphosphate + H2O <=> 2 ADP (R00125, EC 3.6.1.41). Catalysed by bis(5'-nucleosyl)-tetraphosphatase (symmetrical): apaH (SAMEA390648700737).
- AMP <=> Adenine. AMP + H2O <=> Adenine + D-Ribose 5-phosphate (R00182, EC 3.2.2.4). Catalysed by AMP nucleosidase: amn (SAMEA390648703169).
- AMP <=> Adenosine. ATP + Adenosine <=> ADP + AMP (R00185, EC 2.7.1.20). Catalysed by adenosine kinase: adoK (SAMEA390648700723).
- Adenosine <=> Adenine. Adenosine + Orthophosphate <=> Adenine + alpha-D-Ribose 1-phosphate (R01561, EC 2.4.2.1). Catalysed by purine-nucleoside/S-methyl-5'-thioadenosine phosphorylase / adenosine deaminase: yfiH.
- AMP <=> Adenine. AMP + Diphosphate <=> Adenine + 5-Phospho-alpha-D-ribose 1-diphosphate (R00190, EC 2.4.2.7). Catalysed by adenine phosphoribosyltransferase: apt (SAMEA390648700854).
- 3',5'-Cyclic AMP <=> AMP. 3',5'-Cyclic AMP + H2O <=> AMP (R00191, EC 3.1.4.53). Catalysed by 3',5'-cyclic-AMP phosphodiesterase: cpdA_1 (SAMEA390648701038), cpdA_2 (SAMEA390648701129), cpdA_3 (SAMEA390648701579).
- dATP <=> dADP. dATP + Pyruvate <=> dADP + Phosphoenolpyruvate (R01138, EC 2.7.1.40). Catalysed by pyruvate kinase: pykA.
- dADP <=> dAMP. ATP + dAMP <=> ADP + dADP (R01547, EC 2.7.4.3). Catalysed by adenylate kinase: adk.
- dAMP <=> Deoxyadenosine. dAMP + H2O <=> Deoxyadenosine + Orthophosphate (R02088, EC 3.1.3.5). Catalysed by 5'-nucleotidase: SAMEA390648701569; 5'/3'-nucleotidase: surE.
- Methanesulfonic acid <=> Sulfite. Methanesulfonic acid + NADH + H+ + Oxygen <=> Formaldehyde + NAD+ + Sulfite + H2O (R09513, EC 1.14.13.111). Catalysed by toluene monooxygenase electron transfer component: dmpP_1; methanesulfonate monooxygenase subunit alpha: antA (SAMEA390648701717); methanesulfonate monooxygenase subunit beta: SAMEA390648701718.
- Methanesulfonic acid <=> Sulfite. Methanesulfonic acid + Reduced FMN + Oxygen <=> FMN + Sulfite + H2O + Formaldehyde (R10206, EC 1.14.14.34, 1.14.14.5). Catalysed by FMN reductase: ssuE (SAMEA390648702857).
- L-Methionine <=> Methanethiol. L-Methionine + H2O <=> Methanethiol + Ammonia + 2-Oxobutanoate (R00654, EC 4.4.1.11). Catalysed by methionine-gamma-lyase: cysD1_1 (SAMEA390648700106).
- L-Methionine <=> L-Methionine S-oxide. L-Methionine + Thioredoxin disulfide + H2O <=> L-Methionine S-oxide + Thioredoxin (R02025, EC 1.8.4.14). Catalysed by L-methionine (R)-S-oxide reductase: msrC (SAMEA390648701348).
- Cob(I)yrinate a,c diamide <=> Adenosyl cobyrinate a,c diamide. Cob(I)yrinate a,c diamide + ATP <=> Adenosyl cobyrinate a,c diamide + Triphosphate (R05220, EC 2.5.1.17). Catalysed by cob(I)alamin adenosyltransferase: meaD.
- 1-(5'-Phosphoribosyl)-5-amino-4-imidazolecarboxamide <=> 5-Amino-4-imidazolecarboxyamide. 1-(5'-Phosphoribosyl)-5-amino-4-imidazolecarboxamide + Diphosphate <=> 5-Amino-4-imidazolecarboxyamide + 5-Phospho-alpha-D-ribose 1-diphosphate (R04378, EC 2.4.2.7). Catalysed by adenine phosphoribosyltransferase: apt.
- Hypoxanthine <=> Adenine. Adenine + H2O <=> Hypoxanthine + Ammonia (R01244, EC 3.5.4.2). Catalysed by adenine deaminase: add (SAMEA390648702090).
- Dimethylallyl diphosphate <=> tRNA containing 6-isopentenyladenosine. Dimethylallyl diphosphate + tRNA adenine <=> Diphosphate + tRNA containing 6-isopentenyladenosine (R01122, EC 2.5.1.75). Catalysed by tRNA dimethylallyltransferase: miaA (SAMEA390648700425).
- D-Fructose 1-phosphate <=> Glycerone phosphate. D-Fructose 1-phosphate <=> Glycerone phosphate + D-Glyceraldehyde (R02568, EC 4.1.2.13). Catalysed by fructose-bisphosphate aldolase, class II: cbbA.
- D-Mannose <=> D-Mannose 6-phosphate. Protein N(pi)-phospho-L-histidine + D-Mannose <=> Protein histidine + D-Mannose 6-phosphate (R02630, EC 2.7.1.191). Catalysed by mannose PTS system EIIA component: manX (SAMEA390648702734).
- CTP <=> CMP. CTP + H2O <=> CMP + Diphosphate (R00515, EC 3.6.1.-). Catalysed by nucleoside triphosphate pyrophosphatase: yhdE_2 (SAMEA390648703032).
- CMP <=> Cytidine. CMP + H2O <=> Cytidine + Orthophosphate (R00511, EC 3.1.3.5). Catalysed by 5'-nucleotidase: SAMEA390648701569; 5'/3'-nucleotidase: surE.
- CDP <=> CMP. ATP + CMP <=> ADP + CDP (R00512, EC 2.7.4.25). Catalysed by CMP/dCMP kinase: cmk (SAMEA390648703846).
- dCTP <=> dUTP. dCTP + H2O <=> dUTP + Ammonia (R02325, EC 3.5.4.13). Catalysed by dCTP deaminase: dcd (SAMEA390648701780).
- dUDP <=> dUMP. ATP + dUMP <=> ADP + dUDP (R02098, EC 2.7.4.9). Catalysed by dTMP kinase: tmk.
- (S)-5-Amino-3-oxohexanoic acid <=> L-3-Aminobutyryl-CoA. (S)-5-Amino-3-oxohexanoic acid + Acetyl-CoA <=> L-3-Aminobutyryl-CoA + Acetoacetate (R10564, EC 2.3.1.247). Catalysed by 3-keto-5-aminohexanoate cleavage enzyme: SAMEA390648702405.
- D-Lysine <=> 6-Amino-2-oxohexanoate. D-Lysine + 2-Oxo acid <=> 6-Amino-2-oxohexanoate + D-Amino acid (R02851, EC 2.6.1.21). Catalysed by D-alanine transaminase: dat_1, dat_2.
- D-Serine <=> Pyruvate. D-Serine <=> Pyruvate + Ammonia (R00221, EC 4.3.1.18). Catalysed by D-serine dehydratase: dsdA (SAMEA390648701980).
- L-Serine <=> Dehydroalanine. L-Serine <=> Dehydroalanine + H2O (R00590, EC 4.3.1.17). Catalysed by L-serine dehydratase: tdcG; L-serine/L-threonine ammonia-lyase: ilvA_2.
- L-Serine <=> 5,10-Methylenetetrahydromethanopterin. L-Serine + 5,6,7,8-Tetrahydromethanopterin <=> 5,10-Methylenetetrahydromethanopterin + Glycine + H2O (R09099, EC 2.1.2.1). Catalysed by glycine hydroxymethyltransferase: glyA_1, glyA_2.
- N-Acetyl-D-glucosamine <=> N-Acetyl-alpha-D-glucosamine 1-phosphate. N-Acetyl-D-glucosamine + ATP <=> N-Acetyl-alpha-D-glucosamine 1-phosphate + ADP (R08968, EC 2.7.1.162, 2.7.1.-). Catalysed by N-acetylmuramate 1-kinase: SAMEA390648700476.
- Chitobiose <=> N-Acetyl-D-glucosamine. Chitobiose + H2O <=> 2 N-Acetyl-D-glucosamine (R00022, EC 3.2.1.52). Catalysed by beta-N-acetylhexosaminidase: nagZ (SAMEA390648704154).
- Uroporphyrinogen I <=> Coproporphyrinogen I. Uroporphyrinogen I <=> Coproporphyrinogen I + 4 CO2 (R04972, EC 4.1.1.37). Catalysed by uroporphyrinogen decarboxylase: hemE, SAMEA390648700996.
- Heme <=> Heme O. Heme + H2O + trans,trans-Farnesyl diphosphate <=> Heme O + Diphosphate (R07411, EC 2.5.1.141). Catalysed by heme o synthase: cyoE (SAMEA390648701033).
- Heme O <=> Heme A. Heme O + H2O + 2 Acceptor <=> Heme A + 2 Reduced acceptor (R07412, EC 1.17.99.9). Catalysed by heme a synthase: SAMEA390648701034.
- Hydroxyproline <=> L-1-Pyrroline-3-hydroxy-5-carboxylate. Hydroxyproline + NAD+ <=> L-1-Pyrroline-3-hydroxy-5-carboxylate + NADH + H+ (R03291, EC 1.5.1.2). Catalysed by pyrroline-5-carboxylate reductase: proC.
- Hydroxyproline <=> L-1-Pyrroline-3-hydroxy-5-carboxylate. Hydroxyproline + NADP+ <=> L-1-Pyrroline-3-hydroxy-5-carboxylate + NADPH + H+ (R03293, EC 1.5.1.2). Catalysed by pyrroline-5-carboxylate reductase: proC.
- alpha-D-Ribose 1-phosphate <=> D-Ribose 5-phosphate (R01057, EC 5.4.2.2). Catalysed by phosphomannomutase / phosphoglucomutase: pgm.
- UMP <=> UTP. UTP + H2O <=> UMP + Diphosphate (R00662, EC 3.6.1.-). Catalysed by nucleoside triphosphate pyrophosphatase: yhdE_2.
- UMP <=> Uridine. UMP + H2O <=> Uridine + Orthophosphate (R00963, EC 3.1.3.5). Catalysed by 5'-nucleotidase: SAMEA390648701569; 5'/3'-nucleotidase: surE.
- UMP <=> Uracil. UMP + Diphosphate <=> Uracil + 5-Phospho-alpha-D-ribose 1-diphosphate (R00966, EC 2.4.2.9). Catalysed by uracil phosphoribosyltransferase: uraP (SAMEA390648702153).
- Thiamin diphosphate <=> Thiamin monophosphate. Thiamin diphosphate + H2O <=> Thiamin monophosphate + Orthophosphate (R00615, EC 3.6.1.-). Catalysed by ribosome biogenesis GTPase / thiamine phosphate phosphatase: engC.
- Thiamin diphosphate <=> Thiamin triphosphate. Thiamin diphosphate + ADP <=> Thiamin triphosphate + AMP (R11319, EC 2.7.4.3). Catalysed by adenylate kinase: adk.
- Inositol 1-phosphate <=> myo-Inositol. Inositol 1-phosphate + H2O <=> myo-Inositol + Orthophosphate (R01185, EC 3.1.3.25). Catalysed by myo-inositol-1(or 4)-monophosphatase: suhB2, suhB3.
- 2-Polyprenyl-6-methoxyphenol <=> 2-Polyprenyl-6-methoxy-1,4-benzoquinone. 2-Polyprenyl-6-methoxyphenol + Oxygen <=> 2-Polyprenyl-6-methoxy-1,4-benzoquinone + H2O (R08773, EC 1.14.13.-). Catalysed by 2-octaprenyl-6-methoxyphenol hydroxylase: ubiH.
- 2-Polyprenyl-6-methoxy-1,4-benzoquinone <=> 2-Polyprenyl-3-methyl-6-methoxy-1,4-benzoquinone. 2-Polyprenyl-6-methoxy-1,4-benzoquinone + S-Adenosyl-L-methionine <=> 2-Polyprenyl-3-methyl-6-methoxy-1,4-benzoquinone + S-Adenosyl-L-homocysteine (R08774). Catalysed by demethylmenaquinone methyltransferase / 2-methoxy-6-polyprenyl-1,4-benzoquinol methylase: ubiE.
- 2-Polyprenyl-3-methyl-6-methoxy-1,4-benzoquinone <=> 2-Polyprenyl-3-methyl-5-hydroxy-6-methoxy-1,4-benzoquinone. 2-Polyprenyl-3-methyl-6-methoxy-1,4-benzoquinone + Reduced acceptor + Oxygen <=> 2-Polyprenyl-3-methyl-5-hydroxy-6-methoxy-1,4-benzoquinone + Acceptor + H2O (R08775, EC 1.14.13.-). Catalysed by 3-demethoxyubiquinol 3-hydroxylase: coq7.
- Links Ubiquinol and Ubiquinone. 2 Ubiquinol + Oxygen + 4 H+ <=> 2 Ubiquinone + 2 H2O + 4 H+ (R11325, EC 7.1.1.7). Catalysed by cytochrome bd ubiquinol oxidase subunit I: appC (SAMEA390648700372), cydA1 (SAMEA390648700486), cydA2 (SAMEA390648700859), cioA (SAMEA390648701703); cytochrome bd ubiquinol oxidase subunit II: cydB (SAMEA390648700371), cydB1 (SAMEA390648700485), cydB2 (SAMEA390648700858), cioB (SAMEA390648701702).
- Links Ubiquinol and Ubiquinone. 2 Ubiquinol + Oxygen + 8 H+ <=> 2 Ubiquinone + 2 H2O + 8 H+ (R11335, EC 7.1.1.3). Catalysed by cytochrome o ubiquinol oxidase subunit II: cyoA (SAMEA390648702107); cytochrome o ubiquinol oxidase subunit I: cyoB (SAMEA390648702108).
- Carboxynorspermidine <=> Norspermidine. Carboxynorspermidine <=> Norspermidine + CO2 (R09082, EC 4.1.1.96). Catalysed by carboxynorspermidine decarboxylase: nspC (SAMEA390648701673).
- meso-2,6-Diaminoheptanedioate <=> UDP-N-acetylmuramoyl-L-alanyl-gamma-D-glutamyl-meso-2,6-diaminopimelate. ATP + UDP-N-acetylmuramoyl-L-alanyl-D-glutamate + meso-2,6-Diaminoheptanedioate <=> ADP + Orthophosphate + UDP-N-acetylmuramoyl-L-alanyl-gamma-D-glutamyl-meso-2,6-diaminopimelate (R02788, EC 6.3.2.13). Catalysed by MurE/MurF fusion protein: murE (SAMEA390648700553).
- UDP-N-acetylmuramoyl-L-alanyl-gamma-D-glutamyl-meso-2,6-diaminopimelate <=> UDP-N-acetylmuramoyl-L-alanyl-D-glutamyl-6-carboxy-L-lysyl-D-alanyl-D-alanine. ATP + UDP-N-acetylmuramoyl-L-alanyl-gamma-D-glutamyl-meso-2,6-diaminopimelate + D-Alanyl-D-alanine <=> ADP + Orthophosphate + UDP-N-acetylmuramoyl-L-alanyl-D-glutamyl-6-carboxy-L-lysyl-D-alanyl-D-alanine (R04617, EC 6.3.2.10). Catalysed by MurE/MurF fusion protein: murE.
- UDP-N-acetylmuramoyl-L-alanyl-D-glutamyl-6-carboxy-L-lysyl-D-alanyl-D-alanine <=> Undecaprenyl-diphospho-N-acetylmuramoyl-L-alanyl-D-glutamyl-meso-2,6-diaminopimeloyl-D-alanyl-D-alanine. UDP-N-acetylmuramoyl-L-alanyl-D-glutamyl-6-carboxy-L-lysyl-D-alanyl-D-alanine + di-trans,poly-cis-Undecaprenyl phosphate <=> UMP + Undecaprenyl-diphospho-N-acetylmuramoyl-L-alanyl-D-glutamyl-meso-2,6-diaminopimeloyl-D-alanyl-D-alanine (R05630, EC 2.7.8.13). Catalysed by phospho-N-acetylmuramoyl-pentapeptide-transferase: mraY (SAMEA390648700552).
- Undecaprenyl-diphospho-N-acetylmuramoyl-L-alanyl-D-glutamyl-meso-2,6-diaminopimeloyl-D-alanyl-D-alanine <=> Undecaprenyl-diphospho-N-acetylmuramoyl-(N-acetylglucosamine)-L-alanyl-D-glutamyl-meso-2,6-diaminopimeloyl-D-alanyl-D-alanine. Undecaprenyl-diphospho-N-acetylmuramoyl-L-alanyl-D-glutamyl-meso-2,6-diaminopimeloyl-D-alanyl-D-alanine + UDP-N-acetyl-alpha-D-glucosamine <=> Undecaprenyl-diphospho-N-acetylmuramoyl-(N-acetylglucosamine)-L-alanyl-D-glutamyl-meso-2,6-diaminopimeloyl-D-alanyl-D-alanine + UDP (R05032, EC 2.4.1.227). Catalysed by UDP-N-acetylglucosamine--N-acetylmuramyl-(pentapeptide) pyrophosphoryl-undecaprenol N-acetylglucosamine transferase: murG (SAMEA390648700549).
- UDP-glucose <=> Cellulose. UDP-glucose + Cellulose <=> UDP + Cellulose (R02889, EC 2.4.1.12). Catalysed by cellulose synthase (UDP-forming): bcsA (SAMEA390648702455).
- D-Glucuronolactone <=> D-Glucarate. D-Glucuronolactone + NAD+ + 2 H2O <=> D-Glucarate + NADH + H+ (R02957, EC 1.2.1.3). Catalysed by aldehyde dehydrogenase (NAD+): puuC.
- 2,5-Dioxopentanoate <=> 2-Oxoglutarate. 2,5-Dioxopentanoate + NAD+ + H2O <=> 2-Oxoglutarate + NADH + H+ (R11768, EC 1.2.1.-). Catalysed by alpha-ketoglutaric semialdehyde dehydrogenase: aldHT (SAMEA390648702385).
- 5-Dehydro-4-deoxy-D-glucarate <=> 2-Hydroxy-3-oxopropanoate. 5-Dehydro-4-deoxy-D-glucarate <=> Pyruvate + 2-Hydroxy-3-oxopropanoate (R02754, EC 4.1.2.20). Catalysed by 2-dehydro-3-deoxyglucarate aldolase: garL.
- O-Succinyl-L-homoserine <=> 2-Oxobutanoate. O-Succinyl-L-homoserine + H2O <=> 2-Oxobutanoate + Succinate + Ammonia (R00999, EC 2.5.1.48). Catalysed by cystathionine gamma-synthase: cysD1_3.
- O-Succinyl-L-homoserine <=> L-Homocysteine. O-Succinyl-L-homoserine + Hydrogen sulfide <=> L-Homocysteine + Succinate (R01288, EC 2.5.1.48). Catalysed by cystathionine gamma-synthase: cysD1_3.
- cis-1,2-Dihydroxy-4-methylcyclohexa-3,5-diene-1-carboxylate <=> 4-Methylcatechol. cis-1,2-Dihydroxy-4-methylcyclohexa-3,5-diene-1-carboxylate + NADP+ <=> 4-Methylcatechol + CO2 + NADPH + H+ (R05293, EC 1.3.1.67). Catalysed by dihydroxycyclohexadiene carboxylate dehydrogenase: benD.
- Indole-3-acetaldehyde <=> Indole-3-acetate. Indole-3-acetaldehyde + NAD+ + H2O <=> Indole-3-acetate + NADH + H+ (R02678, EC 1.2.1.3). Catalysed by aldehyde dehydrogenase (NAD+): puuC.
- (Indol-3-yl)acetamide <=> Indole-3-acetate. (Indol-3-yl)acetamide + H2O <=> Indole-3-acetate + Ammonia (R03096, EC 3.5.1.4). Catalysed by amidase: SAMEA390648701011, gatA_4, nylA, gatA_7, gatA_9.
- 4-Hydroxybenzoyl-CoA <=> 4-Hydroxybenzoate. 4-Hydroxybenzoyl-CoA + H2O <=> 4-Hydroxybenzoate + CoA (R01301, EC 3.1.2.23). Catalysed by 4-hydroxybenzoyl-CoA thioesterase: SAMEA390648700749.
- Phenylacetyl-CoA <=> Phenylacetic acid. Phenylacetyl-CoA + H2O <=> Phenylacetic acid + CoA (R09840, EC 3.1.2.-). Catalysed by acyl-CoA thioesterase: paaI (SAMEA390648703812).
- 3-Oxoadipyl-CoA <=> 3-Oxoadipate. Succinyl-CoA + 3-Oxoadipate <=> Succinate + 3-Oxoadipyl-CoA (R02990, EC 2.8.3.6). Catalysed by 3-oxoadipate CoA-transferase, alpha subunit: pcaI4 (SAMEA390648701552), pcaI2 (SAMEA390648703270); 3-oxoadipate CoA-transferase, beta subunit: catJ (SAMEA390648701551), pcaJ2 (SAMEA390648703271).
- L-Formylkynurenine <=> Formylanthranilate. L-Formylkynurenine + H2O <=> Formylanthranilate + L-Alanine (R03936, EC 3.7.1.3). Catalysed by kynureninase: kynU.
- Formylanthranilate <=> Anthranilate. Formylanthranilate + H2O <=> Formate + Anthranilate (R00988, EC 3.5.1.9). Catalysed by arylformamidase: SAMEA390648700764; arylformamidase: kynB.
- Anthranilate <=> L-Kynurenine. L-Kynurenine + H2O <=> Anthranilate + L-Alanine (R00987, EC 3.7.1.3). Catalysed by kynureninase: kynU.
- 3-Hydroxyanthranilate <=> Cinnavalininate. 2 3-Hydroxyanthranilate + 4 Oxygen <=> Cinnavalininate + 2 Superoxide + 2 Hydrogen peroxide + 2 H+ (R02670, EC 1.11.1.21, 1.11.1.6). Catalysed by catalase: katA (SAMEA390648700487), katB (SAMEA390648701640); catalase-peroxidase: katG.
- Nicotinate D-ribonucleotide <=> Nicotinate. Nicotinate D-ribonucleotide + Diphosphate + ADP + Orthophosphate <=> Nicotinate + 5-Phospho-alpha-D-ribose 1-diphosphate + ATP + H2O + H+ (R01724, EC 6.3.4.21). Catalysed by nicotinate phosphoribosyltransferase: pncB (SAMEA390648702544).
- Nicotinate <=> Nicotinamide. Nicotinamide + H2O <=> Nicotinate + Ammonia (R01268, EC 3.5.1.19). Catalysed by nicotinamidase/pyrazinamidase: pncA (SAMEA390648703694).
- Nicotinate D-ribonucleotide <=> Deamino-NAD+. Deamino-NAD+ + H2O <=> AMP + Nicotinate D-ribonucleotide (R03004, EC 3.6.1.22). Catalysed by NAD+ diphosphatase: nudC_2 (SAMEA390648700625).
- Nicotinate D-ribonucleotide <=> Nicotinate D-ribonucleoside. Nicotinate D-ribonucleotide + H2O <=> Nicotinate D-ribonucleoside + Orthophosphate (R03346, EC 3.1.3.5). Catalysed by 5'-nucleotidase: SAMEA390648701569; 5'/3'-nucleotidase: surE.
- NAD+ <=> NADP+. ATP + NAD+ <=> ADP + NADP+ (R00104, EC 2.7.1.23). Catalysed by NAD+ kinase: ppnK (SAMEA390648700253).
- NAD+ <=> NADP+. NADPH + NAD+ + H+ <=> NADP+ + NADH + H+ (R13176, EC 7.1.1.1). Catalysed by proton-translocating NAD(P)+ transhydrogenase subunit alpha: pntaA (SAMEA390648703706), pntAB (SAMEA390648703707); proton-translocating NAD(P)+ transhydrogenase subunit beta: nntB (SAMEA390648703708).
- dGDP <=> dGTP. dGTP + Pyruvate <=> dGDP + Phosphoenolpyruvate (R01858, EC 2.7.1.40). Catalysed by pyruvate kinase: pykA.
- dGDP <=> dGMP. ATP + dGMP <=> ADP + dGDP (R02090, EC 2.7.4.8). Catalysed by guanylate kinase: gmk.
- dCDP <=> dCMP. ATP + dCMP <=> ADP + dCDP (R01665, EC 2.7.4.25). Catalysed by CMP/dCMP kinase: cmk.
- L-Alanine <=> D-Alanine (R00401, EC 5.1.1.1). Catalysed by alanine racemase: alnB (SAMEA390648704108).
- 2,3-Dihydroxytoluene <=> 2-Hydroxy-6-keto-2,4-heptadienoate. 2,3-Dihydroxytoluene + Oxygen <=> 2-Hydroxy-6-keto-2,4-heptadienoate (R04089, EC 1.13.11.2). Catalysed by catechol 2,3-dioxygenase: SAMEA390648700181.
- Formate <=> CO2. Formate + NAD+ <=> H+ + CO2 + NADH (R00519, EC 1.17.1.9). Catalysed by formate dehydrogenase iron-sulfur subunit: fdnH (SAMEA390648700964); formate dehydrogenase subunit gamma: fdnI (SAMEA390648700963).
- 4-Guanidinobutanamide <=> 4-Guanidinobutanoate. 4-Guanidinobutanamide + H2O <=> 4-Guanidinobutanoate + Ammonia (R03180, EC 3.5.1.4). Catalysed by amidase: SAMEA390648701011, gatA_4, nylA, gatA_7, gatA_9.
- D-Arginine <=> 5-Guanidino-2-oxopentanoate. D-Arginine + 2-Oxo acid <=> 5-Guanidino-2-oxopentanoate + D-Amino acid (R02924, EC 2.6.1.21). Catalysed by D-alanine transaminase: dat_1, dat_2.
- Indole <=> L-Tryptophan. L-Serine + Indole <=> L-Tryptophan + H2O (R00674, EC 4.2.1.20). Catalysed by tryptophan synthase alpha chain: trpA_1, trpA_2; tryptophan synthase beta chain: trpB_1, trpB_2.
- Pyridoxal phosphate <=> Pyridoxamine phosphate. Pyridoxamine phosphate + H2O + Oxygen <=> Pyridoxal phosphate + Ammonia + Hydrogen peroxide (R00277, EC 1.4.3.5). Catalysed by pyridoxamine 5'-phosphate oxidase: pdxH.
- Pyridoxamine phosphate <=> Pyridoxamine. ATP + Pyridoxamine <=> ADP + Pyridoxamine phosphate (R02493, EC 2.7.1.35). Catalysed by pyridoxine kinase: pdxK.
- D-Glucono-1,5-lactone <=> beta-D-Glucose. beta-D-Glucose + NAD+ <=> D-Glucono-1,5-lactone + NADH + H+ (R01520, EC 1.1.1.47). Catalysed by glucose 1-dehydrogenase: ycdF_2 (SAMEA390648701766).
- D-Glucono-1,5-lactone <=> beta-D-Glucose. beta-D-Glucose + NADP+ <=> D-Glucono-1,5-lactone + NADPH + H+ (R01521, EC 1.1.1.47). Catalysed by glucose 1-dehydrogenase: ycdF_2.
- O-Phospho-L-serine <=> L-Cysteine. O-Phospho-L-serine + Hydrogen sulfide <=> L-Cysteine + Orthophosphate (R07274, EC 2.5.1.47). Catalysed by cysteine synthase: cysM_1.
- dTTP <=> dTMP. dTTP + H2O <=> dTMP + Diphosphate (R11323, EC 3.6.1.-). Catalysed by nucleoside triphosphate pyrophosphatase: yhdE_2.
- Thymidine <=> dTMP. dTMP + H2O <=> Thymidine + Orthophosphate (R01569, EC 3.1.3.5). Catalysed by 5'-nucleotidase: SAMEA390648701569; 5'/3'-nucleotidase: surE.
- Toluene <=> 4-Cresol. Toluene + NADH + H+ + Oxygen <=> 4-Cresol + NAD+ + H2O (R05666, EC 1.14.13.236). Catalysed by toluene monooxygenase electron transfer component: dmpP_1.
- 7,8-Diaminononanoate <=> 8-Amino-7-(carboxyamino)nonanoate. 7,8-Diaminononanoate + CO2 <=> 8-Amino-7-(carboxyamino)nonanoate (R12933, EC 6.3.3.3). Catalysed by dethiobiotin synthetase: bioCD.
- 3-Hydroxypimeloyl-CoA <=> 3-Oxopimeloyl-CoA. 3-Hydroxypimeloyl-CoA + NAD+ <=> 3-Oxopimeloyl-CoA + NADH + H+ (R05305, EC 1.1.1.35). Catalysed by 3-hydroxyacyl-CoA dehydrogenase / enoyl-CoA hydratase / 3-hydroxybutyryl-CoA epimerase: fadB2_1; 3-hydroxyacyl-CoA dehydrogenase: phbB, fadB1_1, fadB, fadB1_2.
- 3-Oxopimeloyl-CoA <=> Glutaryl-CoA. 3-Oxopimeloyl-CoA + CoA <=> Glutaryl-CoA + Acetyl-CoA (R05586, EC 2.3.1.16). Catalysed by acetyl-CoA acyltransferase: pcaF_2, fadA2.
- Biotin <=> Biotinyl-5'-AMP. ATP + Biotin <=> Diphosphate + Biotinyl-5'-AMP (R01074, EC 6.3.4.15). Catalysed by BirA family transcriptional regulator, biotin operon repressor / biotin---[acetyl-CoA-carboxylase] ligase: birA (SAMEA390648701370).
- Biotinyl-5'-AMP <=> Holo-[carboxylase]. Biotinyl-5'-AMP + Apo-[carboxylase] <=> AMP + Holo-[carboxylase] (R05145, EC 6.3.4.15). Catalysed by BirA family transcriptional regulator, biotin operon repressor / biotin---[acetyl-CoA-carboxylase] ligase: birA.
- Allantoate <=> (S)-Ureidoglycine. Allantoate + H2O <=> (S)-Ureidoglycine + Ammonia + CO2 (R02423, EC 3.5.3.9). Catalysed by allantoate deiminase: amaB_1 (SAMEA390648701671).
- Urea <=> Urea-1-carboxylate. ATP + Urea + HCO3- <=> ADP + Orthophosphate + Urea-1-carboxylate (R00774, EC 6.3.4.6). Catalysed by urea/guanidine carboxylase: kipI_2 (SAMEA390648701057).
- HCO3- <=> CO2. HCO3- + H+ <=> CO2 + H2O (R10092, EC 4.2.1.1). Catalysed by carbonic anhydrase: icfA (SAMEA390648701545).
- S-Adenosyl-L-homocysteine <=> S-Inosyl-L-homocysteine. S-Adenosyl-L-homocysteine + H2O <=> S-Inosyl-L-homocysteine + Ammonia (R00193, EC 3.5.4.28). Catalysed by 5-methylthioadenosine/S-adenosylhomocysteine deaminase: atzA.
- Tetrahydrobiopterin <=> 7,8-Dihydrobiopterin. Tetrahydrobiopterin + NADP+ <=> 7,8-Dihydrobiopterin + NADPH + H+ (R11765, EC 1.5.1.3). Catalysed by dihydrofolate reductase: folA.
- L-Ornithine <=> L-Proline. L-Ornithine <=> L-Proline + Ammonia (R00671, EC 4.3.1.12). Catalysed by ornithine cyclodeaminase: arcB (SAMEA390648701743).
- O-Acetyl-L-serine <=> S-Sulfo-L-cysteine. O-Acetyl-L-serine + Thiosulfate <=> S-Sulfo-L-cysteine + Acetate (R03132, EC 2.5.1.144). Catalysed by S-sulfo-L-cysteine synthase (O-acetyl-L-serine-dependent): cysM_2 (SAMEA390648703838).
- Ectoine <=> 5-Hydroxyectoine. Ectoine + 2-Oxoglutarate + Oxygen <=> 5-Hydroxyectoine + Succinate + CO2 (R08050, EC 1.14.11.55). Catalysed by ectoine hydroxylase: thpD_2 (SAMEA390648704056).
- Reduced FMN <=> FMN. Reduced FMN + NADP+ <=> FMN + NADPH + H+ (R05706, EC 1.5.1.38). Catalysed by FMN reductase: ssuE.
- Reduced FMN <=> Prenylated FMNH2. Dimethylallyl phosphate + Reduced FMN <=> Prenylated FMNH2 + Orthophosphate (R11225, EC 2.5.1.129). Catalysed by flavin prenyltransferase: ubiX.
- 2-Hydroxyhepta-2,4-dienedioate <=> 2,4-Dihydroxyhept-2-enedioate. 2-Hydroxyhepta-2,4-dienedioate + H2O <=> 2,4-Dihydroxyhept-2-enedioate (R06897, EC 4.2.1.-). Catalysed by 2-oxo-hept-3-ene-1,7-dioate hydratase: hpaH (SAMEA390648703659).
- 2-Oxohept-3-enedioate <=> 2,4-Dihydroxyhept-2-enedioate. 2-Oxohept-3-enedioate + H2O <=> 2,4-Dihydroxyhept-2-enedioate (R04132, EC 4.2.1.-). Catalysed by 2-oxo-hept-3-ene-1,7-dioate hydratase: hpaH.
- S-(Hydroxymethyl)glutathione <=> S-Formylglutathione. S-(Hydroxymethyl)glutathione + NAD+ <=> S-Formylglutathione + NADH + H+ (R06983, EC 1.1.1.284). Catalysed by S-(hydroxymethyl)glutathione dehydrogenase / alcohol dehydrogenase: adhC.
- S-Formylglutathione <=> Formate. S-Formylglutathione + H2O <=> Formate + Glutathione (R00527, EC 3.1.2.12). Catalysed by S-formylglutathione hydrolase: fghA (SAMEA390648701042).
- Trimethylamine <=> Trimethylamine N-oxide. Trimethylamine + NADPH + H+ + Oxygen <=> Trimethylamine N-oxide + NADP+ + H2O (R05623, EC 1.14.13.148). Catalysed by trimethylamine monooxygenase: hapE_2 (SAMEA390648701700).
- Molybdoenzyme molybdenum cofactor <=> Guanylyl molybdenum cofactor. Molybdoenzyme molybdenum cofactor + GTP <=> Guanylyl molybdenum cofactor + Diphosphate (R11581, EC 2.7.7.77). Catalysed by molybdenum cofactor guanylyltransferase: chlB (SAMEA390648702120).
- Molybdoenzyme molybdenum cofactor <=> Cytidylyl molybdenum cofactor. Molybdoenzyme molybdenum cofactor + CTP <=> Cytidylyl molybdenum cofactor + Diphosphate (R11582, EC 2.7.7.76). Catalysed by molybdenum cofactor cytidylyltransferase: SAMEA390648703590.
- 5-Oxoproline <=> L-Glutamate. ATP + 5-Oxoproline + 2 H2O <=> ADP + Orthophosphate + L-Glutamate (R00251, EC 3.5.2.9). Catalysed by 5-oxoprolinase (ATP-hydrolysing): oplAH (SAMEA390648703162); 5-oxoprolinase (ATP-hydrolysing) subunit A: SAMEA390648700848, SAMEA390648701060; 5-oxoprolinase (ATP-hydrolysing) subunit B: kipI_1 (SAMEA390648700846).
- Propanoate <=> Propanoyl-CoA. ATP + Propanoate + CoA <=> ADP + Orthophosphate + Propanoyl-CoA (R00920, EC 6.2.1.13). Catalysed by acetate---CoA ligase (ADP-forming): SAMEA390648701755, SAMEA390648703333.
- Propanoate <=> Propanoyl-CoA. ATP + Propanoate + CoA <=> AMP + Diphosphate + Propanoyl-CoA (R00925, EC 6.2.1.1, 6.2.1.17). Catalysed by acetyl-CoA synthetase: acsA, bclA_2; propionyl-CoA synthetase: prpE (SAMEA390648702595).
- Propanoate <=> Propanoyl phosphate. ATP + Propanoate <=> ADP + Propanoyl phosphate (R01353, EC 2.7.2.1). Catalysed by acetate kinase: ackA.
- myo-Inositol 4-phosphate <=> myo-Inositol. myo-Inositol 4-phosphate + H2O <=> myo-Inositol + Orthophosphate (R01186, EC 3.1.3.25). Catalysed by myo-inositol-1(or 4)-monophosphatase: suhB2, suhB3.
- 4-Aminobutyraldehyde <=> 4-Aminobutanoate. 4-Aminobutyraldehyde + NADP+ + H2O <=> 4-Aminobutanoate + NADPH + H+ (R01986, EC 1.2.1.3). Catalysed by aldehyde dehydrogenase (NAD+): puuC.
- 4-Aminobutyraldehyde <=> 4-Aminobutanoate. 4-Aminobutyraldehyde + NAD+ + H2O <=> 4-Aminobutanoate + NADH + H+ (R02549, EC 1.2.1.3). Catalysed by aldehyde dehydrogenase (NAD+): puuC.
- Putrescine <=> N-Acetylputrescine. Acetyl-CoA + Putrescine <=> CoA + N-Acetylputrescine (R01154, EC 2.3.1.57). Catalysed by diamine N-acetyltransferase: speG (SAMEA390648703693).
- Carboxyspermidine <=> Spermidine. Carboxyspermidine <=> Spermidine + CO2 (R09081, EC 4.1.1.96). Catalysed by carboxynorspermidine decarboxylase: nspC.
- 5-Hydroxy-N-formylkynurenine <=> 5-Hydroxykynurenine. 5-Hydroxy-N-formylkynurenine + H2O <=> 5-Hydroxykynurenine + Formate (R04911, EC 3.5.1.9). Catalysed by arylformamidase: SAMEA390648700764; arylformamidase: kynB.
- 3,4-Dihydroxymandelaldehyde <=> 3,4-Dihydroxyphenylethyleneglycol. 3,4-Dihydroxyphenylethyleneglycol + NAD+ <=> 3,4-Dihydroxymandelaldehyde + NADH + H+ (R04880, EC 1.1.1.1). Catalysed by S-(hydroxymethyl)glutathione dehydrogenase / alcohol dehydrogenase: adhC; alcohol dehydrogenase, propanol-preferring: adhT_1, SAMEA390648701589.
- N-Methylhydantoin <=> N-Carbamoylsarcosine. ATP + N-Methylhydantoin + 2 H2O <=> ADP + Orthophosphate + N-Carbamoylsarcosine (R03187, EC 3.5.2.14). Catalysed by N-methylhydantoinase A: acxA (SAMEA390648700666), hyuA_1 (SAMEA390648701053), hyuA_2 (SAMEA390648702017); N-methylhydantoinase B: acxB (SAMEA390648700667), hyuB_1 (SAMEA390648701052), hyuB_2 (SAMEA390648702016).
- L-Glutamate 5-semialdehyde <=> L-Glutamate. L-Glutamate 5-semialdehyde + NAD+ + H2O <=> L-Glutamate + NADH + H+ (R00245, EC 1.2.1.88). Catalysed by RHH-type transcriptional regulator, proline utilization regulon repressor / proline dehydrogenase / delta 1-pyrroline-5-carboxylate dehydrogenase: putA.
- Parapyruvate <=> Pyruvate. Parapyruvate <=> 2 Pyruvate (R00008, EC 4.1.3.17). Catalysed by 4-hydroxy-4-methyl-2-oxoglutarate aldolase: proA_1 (SAMEA390648700633), proA_2 (SAMEA390648700636), proA_3 (SAMEA390648700638), proA_4 (SAMEA390648702205).
- sn-Glycerol 3-phosphate <=> Glycerone phosphate. sn-Glycerol 3-phosphate + NAD+ <=> Glycerone phosphate + NADH + H+ (R00842, EC 1.1.1.94). Catalysed by glycerol-3-phosphate dehydrogenase (NAD(P)+): gpsA (SAMEA390648701476).
- sn-Glycerol 3-phosphate <=> Glycerone phosphate. sn-Glycerol 3-phosphate + NADP+ <=> Glycerone phosphate + NADPH + H+ (R00844, EC 1.1.1.94). Catalysed by glycerol-3-phosphate dehydrogenase (NAD(P)+): gpsA.
- sn-Glycerol 3-phosphate <=> Glycerol. ATP + Glycerol <=> ADP + sn-Glycerol 3-phosphate (R00847, EC 2.7.1.30). Catalysed by glycerol kinase: glpK (SAMEA390648700797).
- sn-Glycerol 3-phosphate <=> Glycerone phosphate. sn-Glycerol 3-phosphate + FAD <=> Glycerone phosphate + FADH2 (R00848, EC 1.1.5.3). Catalysed by glycerol-3-phosphate dehydrogenase: glpD (SAMEA390648703544).
- sn-Glycerol 3-phosphate <=> 1-Acyl-sn-glycerol 3-phosphate. Acyl phosphate + sn-Glycerol 3-phosphate <=> 1-Acyl-sn-glycerol 3-phosphate + Orthophosphate (R12241, EC 2.3.1.275). Catalysed by acyl phosphate:glycerol-3-phosphate acyltransferase: plsY (SAMEA390648703135).
- 1,2-Diacyl-sn-glycerol <=> Phosphatidate. ATP + 1,2-Diacyl-sn-glycerol <=> ADP + Phosphatidate (R02240, EC 2.7.1.107). Catalysed by diacylglycerol kinase (ATP): dgkA (SAMEA390648701876).
- CDP-diacylglycerol <=> Phosphatidylglycerophosphate. CDP-diacylglycerol + sn-Glycerol 3-phosphate <=> CMP + Phosphatidylglycerophosphate (R01801, EC 2.7.8.5). Catalysed by CDP-diacylglycerol---glycerol-3-phosphate 3-phosphatidyltransferase: pgsA (SAMEA390648704152).
- Phosphatidylglycerophosphate <=> Phosphatidylglycerol. Phosphatidylglycerophosphate + H2O <=> Phosphatidylglycerol + Orthophosphate (R02029, EC 3.1.3.27). Catalysed by phosphatidylglycerophosphatase A: pgpA (SAMEA390648701872).
- Cardiolipin <=> Phosphatidylglycerol. Phosphatidylglycerol + Phosphatidylethanolamine <=> Cardiolipin + Ethanolamine (R11062, EC 2.7.8.-). Catalysed by cardiolipin synthase C: cls_2 (SAMEA390648701544).
- D-Glucose 6-phosphate <=> D-Fructose 6-phosphate (R00771, EC 5.3.1.9). Catalysed by glucose-6-phosphate isomerase: pgi.
- D-Ornithine <=> 5-Amino-2-oxopentanoic acid. D-Ornithine + 2-Oxo acid <=> 5-Amino-2-oxopentanoic acid + D-Amino acid (R02459, EC 2.6.1.21). Catalysed by D-alanine transaminase: dat_1, dat_2.
- Glutathione <=> Cys-Gly. Glutathione + H2O <=> Cys-Gly + L-Glutamate (R00494, EC 3.4.19.13). Catalysed by gamma-glutamyltranspeptidase / glutathione hydrolase: ggt_1 (SAMEA390648700415), ggt_2 (SAMEA390648701969), ggt_3 (SAMEA390648702094), ggt_4 (SAMEA390648702208), ggt_5 (SAMEA390648703507), ywrD (SAMEA390648703810), acyI (SAMEA390648704177).
